One subsystem of 459 (emmaatlls/git_repository_emma), a genome-scale metabolic model of an organism or community that the file does not name: 9 reactions and 10 genes.
The model file names no subsystems; reactions are grouped by the subsystem or pathway that their identifiers have in BiGG, VMH, KEGG or MetaCyc, so a group may be only a fragment of its pathway.

- Apoprotein + CoA → Acyl carrier protein + Adenosine 3',5'-bisphosphate in the cytosol. CoA:apo-[acyl-carrier-protein] pantetheinephosphotransferase, cytosol (EC 2.7.8.7), encoded by FOINLA_03804.
- 2-Amino-4-hydroxy-6-(erythro-1,2,3-trihydroxypropyl)dihydropteridine triphosphate + 3 H2O → Dihydroneopterin + 2 H+ + 3 Phosphate in the cytosol. Alkaline phosphatase (Dihydroneopterin), encoded by FOINLA_02536.
- ATP + GTP → AMP + Guanosine 3'-diphosphate 5'-triphosphate + H+ in the cytosol. ATP:GTP 3'-diphosphotransferase (EC 2.7.6.5), encoded by FOINLA_01421.
- 6-hydroxymethyl dihydropterin + ATP → 6-hydroxymethyl-dihydropterin pyrophosphate + AMP + H+ in the cytosol. 6-hydroxymethyl-dihydropterin pyrophosphokinase, encoded by FOINLA_04523.
- Beta-Alanine + ATP + (R)-Pantoate → AMP + (R)-Pantothenate + Diphosphate + H+ in the cytosol. Pantothenate synthase, encoded by FOINLA_05073.
- Hydrogen peroxide + Reduced thioredoxin → 2 H2O + Oxidized thioredoxin in the cytosol. Hydrogen peroxide reductase (thioredoxin) (EC 1.11.1.15, 1.11.1.16), encoded by FOINLA_02599 or FOINLA_04459 or (FOINLA_02405 and FOINLA_04459) or (FOINLA_02599 and FOINLA_04459).
- GcvH N6-(lipoyl)lysine + Glycine + H+ → CO2 + S-Aminomethyldihydrolipoylprotein (gcvH) in the cytosol. Glycine-cleavage complex, encoded by FOINLA_04442.
- S-Aminomethyldihydrolipoylprotein (gcvH) + 5,6,7,8-Tetrahydrofolate → Dihydrolipolprotein (gcvH) + 5,10-Methylenetetrahydrofolate + Ammonium in the cytosol. Glycine cleavage complex, encoded by FOINLA_04442.
- Dihydrolipolprotein (gcvH) + NAD+ ⇌ GcvH N6-(lipoyl)lysine + H+ + NADH in the cytosol. Glycine-cleavage complex, encoded by FOINLA_04442 and FOINLA_06450.

Subsystem: Cofactor and Prosthetic Group Metabolism